One subsystem of 1338.85 (emmamglass/PATHGENN), a genome-scale metabolic model of Streptococcus intermedius: 4 reactions and 7 genes.
The model file names no subsystems; reactions are grouped by the subsystem or pathway that their identifiers have in BiGG, VMH, KEGG or MetaCyc, so a group may be only a fragment of its pathway.
Gene identifiers with a prefix, such as rsa:RSal33209_0845, appear to be sequence matches in KEGG and can belong to other species.

1. Hydorogen-peroxide:hydrogen-peroxide oxidoreductase, EC 1.11.1.21, 1.11.1.6
   2 3-Hydroxyanthranilate + 4 O2 → 2 O2- + Cinnavalininate + 2 H2O2 + 2 H+  (cytosol)
   Genes: rsa:RSal33209_0845

2. Acetyl-CoA:aralkylamine N-acetyltransferase, EC 2.3.1.87
   Serotonin + Acetyl-CoA → N-Acetylserotonin + CoA + H+  (cytosol)
   Genes: dto:TOL2_C19160 or bgj:AWC36_13950

3. 2-Aminomuconate Aminohydrolase, EC 3.5.99.5
   o-Aminomuconate + H2O → 4-Oxalocrotonate + NH3  (cytosol)
   Genes: pact:CA264_19620

4. Indole Acetamide Hydrolase, EC 3.5.1.4
   Indole-3-acetamide + H2O → Indoleacetate + NH3  (cytosol)
   Genes: vei:Veis_0353 or fbt:D770_25305 or lagg:B0E33_10030

Subsystem: Tryptophan metabolism